GCF_964250425.1 (pascalaldo/bigg_models_data): Reactions with no subsystem
Organism: an organism or community that the file does not name
191 reactions and 8 genes.

- AMP + H2O -> IMP + Ammonia in the cytosol. AMP deaminase, encoded by CLOINNGCF_964250425_17220.
- Chorismate + Ammonia -> Anthranilate + H2O + Pyruvate in the cytosol. Anthranilate synthase (NH3), encoded by CLOINNGCF_964250425_10760.
- 2 H+ + Pyruvate + Thiamine diphosphate -> 2-(alpha-Hydroxyethyl)thiamine diphosphate + CO2 in the cytosol. Pyruvate acetaldehydetransferase (decarboxylating), encoded by CLOINNGCF_964250425_14045.
- 2-(alpha-Hydroxyethyl)thiamine diphosphate + 2-Oxobutanoate -> (S)-2-Aceto-2-hydroxybutanoate + H+ + Thiamine diphosphate in the cytosol. 2-aceto-2-hydroxybutanoate synthase, encoded by CLOINNGCF_964250425_14045.
- 0.000223 10-Formyltetrahydrofolate + 0.513689 L-Alanine + 0.000223 S-Adenosyl-L-methionine + 0.295792 L-Arginine + 0.241055 L-Asparagine + 0.241055 L-Aspartate + 54.1248 ATP + 0.005205 Calcium + 0.005205 Chloride + 0.000576 CoA + 0.0001 Co2+ + 0.133508 CTP + 0.000709 Copper + 0.09158 L-Cysteine + 0.026166 DATP + 0.027017 DCTP + 0.027017 DGTP + 0.026166 DTTP + 0.000223 FAD + 0.006715 Fe2+ + 0.007808 Iron (Fe3+) + 0.26316 L-Glutamine + 0.26316 L-Glutamate + 0.612638 Glycine + 0.215096 GTP + 48.6015 H2O + 0.094738 L-Histidine + 0.290529 L-Isoleucine + 0.195193 Potassium + 0.450531 L-Leucine + 0.343161 L-Lysine + 0.153686 L-Methionine + 0.008675 Magnesium + 0.000223 5,10-Methylenetetrahydrofolate + 0.000691 Manganese + 0.0001 Menaquinol 8 + 0.001831 NAD+ + 0.000447 NADP+ + 0.185265 L-Phenylalanine + 0.221055 L-Proline + 0.000223 Pyridoxal 5'-phosphate + 0.000223 Riboflavin C17H20N4O6 + 0.215792 L-Serine + 0.004338 Sulfate + 0.000223 5,6,7,8-Tetrahydrofolate + 0.000223 Thiamine diphosphate + 0.253687 L-Threonine + 0.056843 L-Tryptophan + 0.137896 L-Tyrosine + 0.1 Undecaprenyl-diphospho-N-acetylmuramoyl-(N-acetylglucosamine)-L-ala-D-glu-meso-2,6-diaminopimeloyl-D-ala-D-ala + 0.144104 UTP + 0.423162 L-Valine + 0.000341 Zinc -> 53.95 ADP + 53.95 H+ + 53.9457 Phosphate + 0.773903 Diphosphate in the cytosol. Biomass reaction, no gene assigned.
- 2-(alpha-Hydroxyethyl)thiamine diphosphate + Pyruvate -> (S)-2-Acetolactate + H+ + Thiamine diphosphate in the cytosol. Acetolactate synthase, encoded by CLOINNGCF_964250425_14045.
- ATP + Ammonia + UTP -> ADP + CTP + H+ + Phosphate in the cytosol. CTP synthase (NH3), encoded by CLOINNGCF_964250425_01550.
- D-Galactose <-> Alpha D galactose in the cytosol. Aldose 1 epimerase, no gene assigned.
- Alpha D galactose + ATP -> ADP + Alpha-D-Galactose 1-phosphate + H+ in the cytosol. Galactokinase, encoded by CLOINNGCF_964250425_15730.
- ATP + L-Glutamate + Ammonia -> ADP + L-Glutamine + Phosphate in the cytosol. Glutamine synthetase, encoded by CLOINNGCF_964250425_00610.
- H+ + Bicarbonate <-> Carbonic acid in the cytosol. Carboxylic acid dissociation, spontaneous (no gene).
- H2O + 4 Porphobilinogen -> 4 H+ + Hydroxymethylbilane + 4 Ammonia in the cytosol. Hydroxymethylbilane synthase, no gene assigned.
- H+ + NADH + O2 -> Hydrogen peroxide + NAD+ in the cytosol. NADH oxidase (EC 1.6.3.1, 1.6.3.3), encoded by CLOINNGCF_964250425_13810 and CLOINNGCF_964250425_13815.
- 2-Aminoethylphosphonate <-> in the extracellular space. EX_2ameph_e, no gene assigned.
- 2 Hydroxymethyl phenol <-> in the extracellular space. 2  Hydroxymethyl phenol exchange, no gene assigned.
- 2-Phosphoglycolate <-> in the extracellular space. 2 Phosphoglycolate exchange, no gene assigned.
- 4-Aminobutanoate <-> in the extracellular space. 4-Aminobutanoate exchange, no gene assigned.
- 4-Hydroxy-benzyl alcohol <-> in the extracellular space. 4-Hydroxy-benzyl alcohol exchange, no gene assigned.
- 5-Dehydro-D-gluconate <-> in the extracellular space. 5-Dehydro-D-gluconate exchange, no gene assigned.
- L-alanine-L-glutamate <-> in the extracellular space. L-alanine-L-glutamate exchange, no gene assigned.
- 3 Hydroxy 4Z decenic acid <-> in the extracellular space. R  3 Hydroxy 4Z decenic acid exchange, no gene assigned.
- 3 Hydroxydodecanoic acid <-> in the extracellular space. R  3 Hydroxydodecanoic acid exchange, no gene assigned.
- L Arabinitol <-> in the extracellular space. L Arabinitol exchange, no gene assigned.
- Acetaldehyde <-> in the extracellular space. Acetaldehyde exchange, no gene assigned.
- N-Acetyl-D-glucosamine <-> in the extracellular space. N-Acetyl-D-glucosamine exchange, no gene assigned.
- N-Acetyl-D-mannosamine <-> in the extracellular space. N-Acetyl-D-mannosamine exchange, no gene assigned.
- R Acetoin <-> in the extracellular space. EX actn R LPAREN e RPAREN, no gene assigned.
- Adenine <-> in the extracellular space. Adenine exchange, no gene assigned.
- Ala L asp L <-> in the extracellular space. Ala L asp L exchange, no gene assigned.
- Ala L glu L <-> in the extracellular space. Ala L glu L exchange, no gene assigned.
- Ala-L-Thr-L <-> in the extracellular space. EX_ala_L_thr__L_e, no gene assigned.
- D-Alanine <-> in the extracellular space. D-Alanine exchange, no gene assigned.
- L-Alanine <-> in the extracellular space. L-Alanine exchange, no gene assigned.
- Ala-Gln <-> in the extracellular space. Ala-gln exchange, no gene assigned.
- Ala-His <-> in the extracellular space. Ala-His exchange, no gene assigned.
- Ala-Leu <-> in the extracellular space. Ala-leu exchange, no gene assigned.
- D-Alanyl-D-alanine <-> in the extracellular space. D-Alanyl-D-alanine exchange, no gene assigned.
- L-alanylglycine <-> in the extracellular space. L-alanylglycine exchange, no gene assigned.
- N-Acetyl-D-glucosamine(anhydrous)N-Acetylmuramic acid <-> in the extracellular space. N-Acetyl-D-glucosamine(anhydrous)N-Acetylmuramic acid exchange, no gene assigned.
- L-Arabinose <-> in the extracellular space. L-Arabinose exchange, no gene assigned.
- Arbutin <-> in the extracellular space. Arbutin exchange, no gene assigned.
- L-Arginine <-> in the extracellular space. L-Arginine exchange, no gene assigned.
- L-Ascorbate <-> in the extracellular space. L-Ascorbate exchange, no gene assigned.
- L-Asparagine <-> in the extracellular space. L-Asparagine exchange, no gene assigned.
- D-Aspartate <-> in the extracellular space. D-Aspartate exchange, no gene assigned.
- L-Aspartate <-> in the extracellular space. L-Aspartate exchange, no gene assigned.
- Beta alanylL alanine <-> in the extracellular space. Beta alanyl L alanine exchange, no gene assigned.
- Beta alanyl beta alanine <-> in the extracellular space. Beta alanyl beta alanine exchange, no gene assigned.
- Beta alanylL glycine <-> in the extracellular space. Beta alanyl L glycine exchange, no gene assigned.
- Beta alanylL leucine <-> in the extracellular space. Beta alanyl L leucine exchange, no gene assigned.
- Beta Alaninamide <-> in the extracellular space. Beta Alaninamide exchange, no gene assigned.
- Biotin <-> in the extracellular space. Biotin exchange, no gene assigned.
- Benzoate <-> in the extracellular space. Benzoate exchange, no gene assigned.
- Calcium <-> in the extracellular space. Calcium exchange (EC 3.6.3.8), no gene assigned.
- L-Carnosine <-> in the extracellular space. Exchange reaction for carnosine, no gene assigned.
- Cellobiose <-> in the extracellular space. Cellobiose exchange, no gene assigned.
- Cys Gly <-> in the extracellular space. Cys-Gly exchange, no gene assigned.
- Choline <-> in the extracellular space. Choline exchange, no gene assigned.
- Choline sulfate <-> in the extracellular space. EX chols LPAREN e RPAREN, no gene assigned.
- Chorismate <-> in the extracellular space. Chorismate exchange, no gene assigned.
- Citrate <-> in the extracellular space. Citrate exchange, no gene assigned.
- Chloride <-> in the extracellular space. Chloride exchange, no gene assigned.
- CO2 <-> in the extracellular space. CO2 exchange, no gene assigned.
- Carbon monoxide <-> in the extracellular space. EX co LPAREN e RPAREN, no gene assigned.
- Co2+ <-> in the extracellular space. Co2+ exchange, no gene assigned.
- Copper <-> in the extracellular space. Cu2+ exchange, no gene assigned.
- L-Cysteine <-> in the extracellular space. L-Cysteine exchange, no gene assigned.
- 2,3-dihydroxybenzoate <-> in the extracellular space. EX_d23hb_e, no gene assigned.
- Diacetylchitobiose <-> in the extracellular space. EX_dachi_e, no gene assigned.
- Deoxycytidine <-> in the extracellular space. Deoxycytidine exchange, no gene assigned.
- Deoxyribose <-> in the extracellular space. Deoxy D Ribose exchange, no gene assigned.
- FAD <-> in the extracellular space. Exchange of Flavin adenine dinucleotide oxidized, no gene assigned.
- Fe2+ <-> in the extracellular space. Fe2+ exchange, no gene assigned.
- Iron (Fe3+) <-> in the extracellular space. Fe3+ exchange, no gene assigned.
- Ferrypyoverdine P putida KT2440 specific <-> in the extracellular space. Ferrypyoverdine  P putida KT2440 specific  exchange, no gene assigned.
- FMN C17H19N4O9P <-> in the extracellular space. FMN exchange, no gene assigned.
- Folate <-> in the extracellular space. EX fol LPAREN e RPAREN, no gene assigned.
- D-Fructose <-> in the extracellular space. D-Fructose exchange, no gene assigned.
- L-fuculose <-> in the extracellular space. EX_fuc_e, no gene assigned.
- Fumarate <-> in the extracellular space. Fumarate exchange, no gene assigned.
- Beta D-Galactose <-> in the extracellular space. Beta D-Galactose exchange, no gene assigned.
- D-Galactose <-> in the extracellular space. D-Galactose exchange, no gene assigned.
- D Galactosamine C6H13NO5 <-> in the extracellular space. D Galactosamine exchange, no gene assigned.
- Galactitol <-> in the extracellular space. Galactitol exchange, no gene assigned.
- D-Glucosamine <-> in the extracellular space. D-Glucosamine exchange, no gene assigned.
- D-Glucose <-> in the extracellular space. D-Glucose exchange, no gene assigned.
- Alpha D-glucose <-> in the extracellular space. EX_glc__aD_e, no gene assigned.
- L-Glutamine <-> in the extracellular space. L-Glutamine exchange, no gene assigned.
- L-Glutamate <-> in the extracellular space. L-Glutamate exchange, no gene assigned.
- Gly asn L <-> in the extracellular space. Gly asn L exchange, no gene assigned.
- Gly asp L <-> in the extracellular space. Gly asp L exchange, no gene assigned.
- Gly-Cys <-> in the extracellular space. Gly-cys exchange, no gene assigned.
- Glycine <-> in the extracellular space. Glycine exchange, no gene assigned.
- Gly-Gln <-> in the extracellular space. EX_gly_gln_e, no gene assigned.
- Gly glu L <-> in the extracellular space. Gly glu L exchange, no gene assigned.
- Gly-Leu <-> in the extracellular space. EX_gly_leu_e, no gene assigned.
- Gly-Met <-> in the extracellular space. Gly-met exchange, no gene assigned.
- Gly-Phe <-> in the extracellular space. Gly-Phe exchange, no gene assigned.
- Gly pro L C7H12N2O3 <-> in the extracellular space. Gly pro L exchange, no gene assigned.
- Gly-Tyr <-> in the extracellular space. Gly-tyr exchange, no gene assigned.
- Glycine betaine <-> in the extracellular space. Glycine betaine exchange, no gene assigned.
- Glycerol 3-phosphate <-> in the extracellular space. Glycerol 3-phosphate exchange, no gene assigned.
- Glycine-glycine-glutamine tripeptide <-> in the extracellular space. EX_glyglygln_e, no gene assigned.
- Reduced glutathione <-> in the extracellular space. Reduced glutathione exchange, no gene assigned.
- Guanine <-> in the extracellular space. Guanine exchange, no gene assigned.
- Hydrogen <-> in the extracellular space. H2 exchange, no gene assigned.
- Hydrogen peroxide <-> in the extracellular space. Hydrogen peroxide exchange, no gene assigned.
- H2O <-> in the extracellular space. H2O exchange, no gene assigned.
- Hydrogen sulfide <-> in the extracellular space. Hydrogen sulfide exchange, no gene assigned.
- H+ <-> in the extracellular space. H+ exchange, no gene assigned.
- Hydroxylamine <-> in the extracellular space. EX_ham_e, no gene assigned.
- L-Histidine <-> in the extracellular space. L-Histidine exchange, no gene assigned.
- Hydroquinone <-> in the extracellular space. Hydroquinone exchange, no gene assigned.
- Hypoxanthine <-> in the extracellular space. Hypoxanthine exchange, no gene assigned.
- L-Isoleucine <-> in the extracellular space. L-Isoleucine exchange, no gene assigned.
- Myo-Inositol <-> in the extracellular space. Myo-Inositol exchange, no gene assigned.
- Iron bound extracellular staphyloferrin A <-> in the extracellular space. EX_istfrnA_e, no gene assigned.
- Iron bound extracellular staphyloferrin B <-> in the extracellular space. EX_istfrnB_e, no gene assigned.
- Potassium <-> in the extracellular space. K+ exchange, no gene assigned.
- L-Lactate <-> in the extracellular space. L-Lactate exchange, no gene assigned.
- Lactose <-> in the extracellular space. Lactose exchange, no gene assigned.
- L-Leucine <-> in the extracellular space. L-Leucine exchange, no gene assigned.
- L-Lysine <-> in the extracellular space. L-Lysine exchange, no gene assigned.
- Lysine-glutamine-glycine tripeptide <-> in the extracellular space. EX_lysglugly_e, no gene assigned.
- Alpha Methyl D glucoside <-> in the extracellular space. Alpha Methyl D glucoside exchange, no gene assigned.
- L-Malate <-> in the extracellular space. L-Malate exchange, no gene assigned.
- Maltose <-> in the extracellular space. Maltose exchange, no gene assigned.
- Maltoheptaose <-> in the extracellular space. EX malthp LPAREN e RPAREN, no gene assigned.
- Maltohexaose <-> in the extracellular space. Maltohexaose exchange, no gene assigned.
- Maltotriose <-> in the extracellular space. Maltotriose exchange, no gene assigned.
- D-Mannose <-> in the extracellular space. D-Mannose exchange, no gene assigned.
- 2(alpha-D-Mannosyl)-D-glycerate <-> in the extracellular space. 2(alpha-D-Mannosyl)-D-glycerate exchange, no gene assigned.
- Beta Methylglucoside <-> in the extracellular space. Beta Methylglucoside exchange, no gene assigned.
- Methanol <-> in the extracellular space. Methanol exchange, no gene assigned.
- Met L ala L C8H16N2O3S <-> in the extracellular space. Met L ala L exchange, no gene assigned.
- D-Methionine <-> in the extracellular space. D-Methionine exchange, no gene assigned.
- L-Methionine <-> in the extracellular space. L-Methionine exchange, no gene assigned.
- L Methionine S oxide <-> in the extracellular space. L Methionine S oxide exchange, no gene assigned.
- L-methionine-R-sulfoxide <-> in the extracellular space. L-methionine-R-sulfoxide exchange, no gene assigned.
- L-Methionine Sulfoxide <-> in the extracellular space. L-Methionine S-oxide exchange, no gene assigned.
- Magnesium <-> in the extracellular space. Mg exchange, no gene assigned.
- Manganese <-> in the extracellular space. Mn2+ exchange, no gene assigned.
- D-Mannitol <-> in the extracellular space. D-Mannitol exchange, no gene assigned.
- Methanesulfonate <-> in the extracellular space. Methanesulfonate exchange, no gene assigned.
- (2R,4S)-2-methyl-2,3,3,4-tetrahydroxytetrahydrofuran <-> in the extracellular space. (2R,4S)-2-methyl-2,3,3,4-tetrahydroxytetrahydrofuran exchange, no gene assigned.
- Ammonium <-> in the extracellular space. Ammonia exchange, no gene assigned.
- Nitrate <-> in the extracellular space. Nitrate exchange, no gene assigned.
- O2 <-> in the extracellular space. O2 exchange, no gene assigned.
- Octadecenoate (n-C18:1) <-> in the extracellular space. Octadecenoate (n-C18:1) exchange, no gene assigned.
- L-Phenylalanine <-> in the extracellular space. L-Phenylalanine exchange, no gene assigned.
- Protoheme <-> in the extracellular space. Protoheme exchange, no gene assigned.
- Phosphate <-> in the extracellular space. Phosphate exchange, no gene assigned.
- (R)-Pantothenate <-> in the extracellular space. (R)-Pantothenate exchange, no gene assigned.
- Propanoyl phosphate <-> in the extracellular space. Propanoyl phosphate exchange, no gene assigned.
- Phosphonate <-> in the extracellular space. EX_ppat_e, no gene assigned.
- L-Proline <-> in the extracellular space. L-Proline exchange, no gene assigned.
- L-Prolinylglycine <-> in the extracellular space. L-Prolinylglycine exchange, no gene assigned.
- Proline-histidine-glutamine tripeptide <-> in the extracellular space. EX_prohisglu_e, no gene assigned.
- Putrescine <-> in the extracellular space. Putrescine exchange, no gene assigned.
- Pyoverdine P putida specific <-> in the extracellular space. Pyoverdine  P putida specific  exchange, no gene assigned.
- Raffinose <-> in the extracellular space. Raffinose exchange, no gene assigned.
- D-Ribose <-> in the extracellular space. D-Ribose exchange, no gene assigned.
- Riboflavin C17H20N4O6 <-> in the extracellular space. Riboflavin exchange, no gene assigned.
- Sulfur <-> in the extracellular space. EX s LPAREN e RPAREN, no gene assigned.
- Salicin <-> in the extracellular space. Salicin exchange, no gene assigned.
- D-Sorbitol <-> in the extracellular space. D-Sorbitol exchange, no gene assigned.
- Selenate <-> in the extracellular space. Selenate exchange, no gene assigned.
- D-Serine <-> in the extracellular space. D-Serine exchange, no gene assigned.
- L-Serine <-> in the extracellular space. L-Serine exchange, no gene assigned.
- Serine-glutamine-glycine tripeptide <-> in the extracellular space. EX_serglugly_e, no gene assigned.
- Selenite <-> in the extracellular space. Selenite exchange, no gene assigned.
- Sulfate <-> in the extracellular space. Sulfate exchange, no gene assigned.
- Spermidine <-> in the extracellular space. Spermidine exchange, no gene assigned.
- Staphyloferrin A <-> in the extracellular space. EX_stfrnA_e, no gene assigned.
- Staphyloferrin B <-> in the extracellular space. EX_stfrnB_e, no gene assigned.
- Sucrose <-> in the extracellular space. Sucrose exchange, no gene assigned.
- Sulfoacetate <-> in the extracellular space. Sulfoacetate exchange, no gene assigned.
- Tagatose <-> in the extracellular space. EX_tgt_e, no gene assigned.
- Thiamin <-> in the extracellular space. Thiamin exchange, no gene assigned.
- L-Threonine <-> in the extracellular space. L-Threonine exchange, no gene assigned.
- Thymine <-> in the extracellular space. Thymine exchange, no gene assigned.
- Trimethylamine <-> in the extracellular space. EX_tmam_e, no gene assigned.
- Trehalose <-> in the extracellular space. Trehalose exchange, no gene assigned.
- L-Tryptophan <-> in the extracellular space. L-Tryptophan exchange, no gene assigned.
- L-Tyrosine <-> in the extracellular space. L-Tyrosine exchange, no gene assigned.
- Uracil <-> in the extracellular space. Uracil exchange, no gene assigned.
- Urea <-> in the extracellular space. Urea exchange, no gene assigned.
- L-Valine <-> in the extracellular space. L-Valine exchange, no gene assigned.
- Xanthine <-> in the extracellular space. Xanthine exchange, no gene assigned.
- D-Xylose <-> in the extracellular space. D-Xylose exchange, no gene assigned.
- Zinc <-> in the extracellular space. Zinc exchange, no gene assigned.